1244529.3 (emmamglass/Bacterial_Pathogens_GENRE_Database): Glyoxylate and dicarboxylate metabolism
Organism: Campylobacter fetus subsp. testudinum Sp3
7 reactions and 19 genes.
The model file names no subsystems; reactions are grouped by the subsystem or pathway that their identifiers have in BiGG, VMH, KEGG or MetaCyc, so a group may be only a fragment of its pathway.
Identifiers like cfp:CR44_05280 are KEGG genes, often of other species, which seem to stand in for this genome's matching genes.

1. CAT, EC 1.11.1.21, 1.11.1.6
   2 H2O2 => 2 H2O + O2  (cytosol)
   Genes: cfp:CR44_05280 or camp:CFT03427_1708 or rsa:RSal33209_0845

2. Formyltetrahydrofolate Hydrolase, EC 3.5.1.10
   H2O + 10-Formyltetrahydrofolate <=> Formate + H+ + Tetrahydrofolate  (cytosol)
   Genes: camp:CFT03427_0816

3. Nad+ Oxidoreductase, EC 1.17.1.9, 1.2.1.2
   NAD + Formate => NADH + CO2  (cytosol)
   Genes: cfp:CR44_07320 or cft:CFF04554_1553 or hdi:HDIA_0957 or kus:B9G99_04255 or amyy:YIM_19090 or camp:CFT03427_1500 or camp:CFT03427_1501

4. Glycolaldehyde Dehydrogenase, EC 1.2.1.21
   H2O + NAD + Glycolaldehyde => NADH + 2 H+ + Glycolate  (cytosol)
   Genes: camp:CFT03427_0071

5. (S)-2-Hydroxy-Acid Oxidase, EC 1.1.3.15
   O2 + Glycolate => H2O2 + Glyoxalate  (cytosol)
   Genes: dao:Desac_0637 or dhd:Dhaf_0706 or camp:CFT03427_1527 or camp:CFT03427_0684

6. Glycolate dehydrogenase (NAD), EC 1.1.1.26, 1.1.1.29, 1.1.99.14
   NAD + Glycolate <=> NADH + Glyoxalate + H+  (cytosol)
   Genes: camp:CFT03427_1615

7. Phosphoglycolate Phosphatase, Glyoxysomal, EC 3.1.3.18
   2-Phosphoglycolate + H2O => Phosphate + Glycolate  (cytosol)
   Genes: camp:CFT03427_0908 or camp:CFT03427_0400

Genes: cfp:CR44_07320, cft:CFF04554_1553, hdi:HDIA_0957, kus:B9G99_04255, amyy:YIM_19090, camp:CFT03427_1500, camp:CFT03427_1501, dao:Desac_0637, dhd:Dhaf_0706, camp:CFT03427_1527, camp:CFT03427_0684, cfp:CR44_05280, camp:CFT03427_1708, rsa:RSal33209_0845, camp:CFT03427_0816, camp:CFT03427_1615, camp:CFT03427_0071, camp:CFT03427_0908, camp:CFT03427_0400